Thiamine metabolism - Bifidobacterium adolescentis BBMN23
KEGG pathway bado00730
Organism: Bifidobacterium adolescentis BBMN23 (Prokaryotes > Bacteria > Actinomycetota > Bifidobacterium)
Derived from the reference map by orthology, which does not show that the pathway is active here.
Only part of this genome's gene assignments is listed here.
Class: Metabolism > Metabolism of cofactors and vitamins

Thiamine salvage pathway, HMP/HET => TMP (module M00899, complete in this genome)
1) 5-(2-Hydroxyethyl)-4-methylthiazole => 4-Methyl-5-(2-phosphooxyethyl)thiazole. ATP + 5-(2-Hydroxyethyl)-4-methylthiazole <=> ADP + 4-Methyl-5-(2-phosphooxyethyl)thiazole (R04448, EC 2.7.1.50). Catalysed by hydroxyethylthiazole kinase: BBMN23_1311.
2) New starting compound: 4-Amino-5-hydroxymethyl-2-methylpyrimidine => 4-Amino-2-methyl-5-(phosphooxymethyl)pyrimidine. ATP + 4-Amino-5-hydroxymethyl-2-methylpyrimidine <=> ADP + 4-Amino-2-methyl-5-(phosphooxymethyl)pyrimidine (R03471, EC 2.7.1.49). Catalysed by hydroxymethylpyrimidine/phosphomethylpyrimidine kinase: BBMN23_1313.
3) 4-Amino-2-methyl-5-(phosphooxymethyl)pyrimidine => 4-Amino-5-hydroxymethyl-2-methylpyrimidine diphosphate. ATP + 4-Amino-2-methyl-5-(phosphooxymethyl)pyrimidine <=> ADP + 4-Amino-5-hydroxymethyl-2-methylpyrimidine diphosphate (R04509, EC 2.7.4.7). Catalysed by hydroxymethylpyrimidine/phosphomethylpyrimidine kinase: BBMN23_1313.
4) 4-Amino-5-hydroxymethyl-2-methylpyrimidine diphosphate + 4-Methyl-5-(2-phosphooxyethyl)thiazole => Thiamin monophosphate. 4-Amino-5-hydroxymethyl-2-methylpyrimidine diphosphate + 4-Methyl-5-(2-phosphooxyethyl)thiazole <=> Diphosphate + Thiamin monophosphate (R03223, EC 2.5.1.3). Catalysed by thiamine-phosphate pyrophosphorylase: BBMN23_1312.

Further reactions
  Sulfur-carrier protein => Adenylyl-[sulfur-carrier protein]. Sulfur-carrier protein + ATP <=> Adenylyl-[sulfur-carrier protein] + Diphosphate (R07459, EC 2.7.7.73). Catalysed by sulfur carrier protein ThiS adenylyltransferase: BBMN23_0097.
  1-Deoxy-D-xylulose 5-phosphate + Iminoglycine + Thiocarboxy-[sulfur-carrier protein] => 2-[(2R,5Z)-2-Carboxy-4-methylthiazol-5(2H)-ylidene]ethyl phosphate. 1-Deoxy-D-xylulose 5-phosphate + Iminoglycine + Thiocarboxy-[sulfur-carrier protein] <=> 2-[(2R,5Z)-2-Carboxy-4-methylthiazol-5(2H)-ylidene]ethyl phosphate + Sulfur-carrier protein + 2 H2O (R10247, EC 2.8.1.10). Catalysed by thiazole synthase: BBMN23_0095.
  4-Amino-5-hydroxymethyl-2-methylpyrimidine diphosphate + 2-(2-Carboxy-4-methylthiazol-5-yl)ethyl phosphate => Thiamin monophosphate. 4-Amino-5-hydroxymethyl-2-methylpyrimidine diphosphate + 2-(2-Carboxy-4-methylthiazol-5-yl)ethyl phosphate <=> Thiamin monophosphate + Diphosphate + CO2 (R10712, EC 2.5.1.3). Catalysed by thiamine-phosphate pyrophosphorylase: BBMN23_1312.
  Thiamin monophosphate => Thiamine. Thiamin monophosphate + H2O <=> Thiamine + Orthophosphate (R02135, EC 3.1.3.1). Catalysed by alkaline phosphatase: BBMN23_1714.
  Thiamine => Thiamin diphosphate. ATP + Thiamine <=> AMP + Thiamin diphosphate (R00619, EC 2.7.6.2). Catalysed by thiamine pyrophosphokinase: BBMN23_1222.
  Thiamin diphosphate => Thiamin triphosphate. Thiamin diphosphate + ADP <=> Thiamin triphosphate + AMP (R11319, EC 2.7.4.3). Catalysed by adenylate kinase: BBMN23_0372.
  Thiamine => 4-Amino-5-hydroxymethyl-2-methylpyrimidine + 5-(2-Hydroxyethyl)-4-methylthiazole. Thiamine + H2O <=> 4-Amino-5-hydroxymethyl-2-methylpyrimidine + 5-(2-Hydroxyethyl)-4-methylthiazole + H+ (R02133, EC 3.5.99.2). Catalysed by thiaminase (transcriptional activator TenA): BBMN23_1010, BBMN23_1100.
  4-Amino-5-aminomethyl-2-methylpyrimidine => 4-Amino-5-hydroxymethyl-2-methylpyrimidine. 4-Amino-5-aminomethyl-2-methylpyrimidine + H2O <=> 4-Amino-5-hydroxymethyl-2-methylpyrimidine + Ammonia (R09993, EC 3.5.99.2). Catalysed by thiaminase (transcriptional activator TenA): BBMN23_1010, BBMN23_1100.
  D-Glyceraldehyde 3-phosphate + Pyruvate => 1-Deoxy-D-xylulose 5-phosphate. Pyruvate + D-Glyceraldehyde 3-phosphate <=> 1-Deoxy-D-xylulose 5-phosphate + CO2 (R05636, EC 2.2.1.7). Catalysed by 1-deoxy-D-xylulose-5-phosphate synthase: BBMN23_0553.

Modules complete in this genome
  Thiamine salvage pathway, HMP/HET => TMP (M00899)
